Organism: Rattus norvegicus
Category: Metabolic

## Description
A triglyceride (TG, triacylglycerol, TAG, or triacylglyceride) is an ester derived from glycerol and three fatty acids. Triglycerides are the main constituents of body fat in humans and other animals, as well as vegetable fat. They are also present in the blood to enable the bidirectional transference of adipose fat and blood glucose from the liver, and are a major component of human skin oils (Wikipedia). De novo biosynthesis of triglycerides is also known as the phosphatidic acid pathway, and it is mainly associated with the liver and adipose tissue. All membrane-localized enzymes are coloured dark green in the image. First, dihydroxyacetone phosphate (or glycerone phosphate) from glycolysis is used by the cytosolic enzyme glycerol-3-phosphate dehydrogenase [NAD(+)] to synthesize sn-glycerol 3-phosphate. Second, the mitochondrial outer membrane enzyme glycerol-3-phosphate acyltransferase esterifies an acyl-group to the sn-1 position of sn-glycerol 3-phosphate to form 1-acyl-sn-glycerol 3-phosphate (lysophosphatidic acid or LPA). The next three steps are localized to the endoplasmic reticulum membrane. The enzyme 1-acyl-sn-glycerol-3-phosphate acyltransferase converts LPA into phosphatidic acid (1,2-diacyl-sn-glycerol 3-phosphate) by esterifying an acyl-group to the sn-2 position of the glycerol backbone. Next, magnesium-dependent phosphatidate phosphatase catalyzes the conversion of phosphatidic acid into diacylglycerol. Last, the enzyme diacylglycerol O-acyltransferase synthesizes triacylglycerol from diacylglycerol and a fatty acyl-CoA.

## Reactions
1. NADH + Dihydroxyacetone phosphate + Hydrogen Ion => NAD + Glycerol 3-phosphate; enzyme: Glycerol-3-phosphate dehydrogenase [NAD(+)], cytoplasmic (Gpd1l)
2. Octanoyl-CoA + Glycerol 3-phosphate => Coenzyme A + LPA(8:0/0:0); enzyme: Glycerol-3-phosphate acyltransferase 2, mitochondrial (Gpat2)
3. Transport: LPA(8:0/0:0) [Mitochondrial Outer Membrane] => LPA(8:0/0:0) [Endoplasmic Reticulum Membrane]
4. LPA(8:0/0:0) + Isopentadecanoyl-CoA => Coenzyme A + PA(8:0/i-15:0); enzyme: 1-acylglycerol-3-phosphate O-acyltransferase 1
5. Water + PA(8:0/i-15:0) => DG(8:0/i-15:0/0:0) + Phosphate; enzyme: Lipin 2
6. DG(8:0/i-15:0/0:0) + Isooctadecanoyl-CoA => Coenzyme A + TG(8:0/i-15:0/i-18:0); enzyme: Diacylglycerol O-acyltransferase (Dgat1)

## Linked pathways
Glycolysis via Dihydroxyacetone phosphate

## Proteins
Glycerol-3-phosphate dehydrogenase [NAD(+)] (Gpd1l, D3ZAP9); Glycerol-3-phosphate acyltransferase 2, mitochondrial (Gpat2, D3ZI76); 1-acylglycerol-3-phosphate O-acyltransferase 1; Lipin 2; Diacylglycerol O-acyltransferase 1 (Dgat1, Q9ERM3)

## Metabolites
Coenzyme A; DG(8:0/i-15:0/0:0); Dihydroxyacetone phosphate; Glycerol 3-phosphate; Hydrogen Ion; Isooctadecanoyl-CoA; Isopentadecanoyl-CoA; LPA(8:0/0:0); NAD; NADH; Octanoyl-CoA; PA(8:0/i-15:0); Phosphate; TG(8:0/i-15:0/i-18:0); Water

Pathway: De Novo Triacylglycerol Biosynthesis TG(8:0/i-15:0/i-18:0) (SMP0106618, PW107659)